A KEGG organism pathway
Organism: Pseudomonas fluorescens Pf0-1 (Prokaryotes > Bacteria > other Gammaproteobacteria > Pseudomonas)
Derived from the reference map by orthology, which does not show that the pathway is active here.

Reactions:
L-Tyrosine => L-Tyrosyl-tRNA(Tyr). ATP + L-Tyrosine + tRNA(Tyr) <=> AMP + Diphosphate + L-Tyrosyl-tRNA(Tyr) (R02918, EC 6.1.1.1). Catalysed by tyrosyl-tRNA synthetase: tyrS (Pfl01_5098).
L-Alanine => L-Alanyl-tRNA. ATP + L-Alanine + tRNA(Ala) <=> AMP + Diphosphate + L-Alanyl-tRNA (R03038, EC 6.1.1.7). Catalysed by alanyl-tRNA synthetase: alaS (Pfl01_4275).
L-Arginine => L-Arginyl-tRNA(Arg). ATP + L-Arginine + tRNA(Arg) <=> AMP + Diphosphate + L-Arginyl-tRNA(Arg) (R03646, EC 6.1.1.19). Catalysed by arginyl-tRNA synthetase: Pfl01_0399.
L-Asparaginyl-tRNA(Asn) => L-Aspartyl-tRNA(Asn). L-Asparaginyl-tRNA(Asn) + L-Glutamate + Orthophosphate + ADP <=> L-Aspartyl-tRNA(Asn) + L-Glutamine + ATP + H2O (R04212, EC 6.3.5.6). Catalysed by aspartyl-tRNA(Asn)/glutamyl-tRNA(Gln) amidotransferase subunit A: Pfl01_0836; aspartyl-tRNA(Asn)/glutamyl-tRNA(Gln) amidotransferase subunit B: Pfl01_0835; aspartyl-tRNA(Asn)/glutamyl-tRNA(Gln) amidotransferase subunit C: Pfl01_0837.
L-Cysteine => L-Cysteinyl-tRNA(Cys). ATP + L-Cysteine + tRNA(Cys) <=> AMP + Diphosphate + L-Cysteinyl-tRNA(Cys) (R03650, EC 6.1.1.16). Catalysed by cysteinyl-tRNA synthetase: cysS (Pfl01_3638).
L-Glutamine => Glutaminyl-tRNA. ATP + L-Glutamine + tRNA(Gln) <=> AMP + Diphosphate + Glutaminyl-tRNA (R03652, EC 6.1.1.18). Catalysed by glutaminyl-tRNA synthetase: glnS (Pfl01_3639).
Glutaminyl-tRNA => L-Glutamyl-tRNA(Gln). Glutaminyl-tRNA + L-Glutamate + Orthophosphate + ADP <=> L-Glutamyl-tRNA(Gln) + L-Glutamine + ATP + H2O (R03905, EC 6.3.5.7). Catalysed by aspartyl-tRNA(Asn)/glutamyl-tRNA(Gln) amidotransferase subunit A: Pfl01_0836; aspartyl-tRNA(Asn)/glutamyl-tRNA(Gln) amidotransferase subunit B: Pfl01_0835; aspartyl-tRNA(Asn)/glutamyl-tRNA(Gln) amidotransferase subunit C: Pfl01_0837.
Glycine => Glycyl-tRNA(Gly). ATP + Glycine + tRNA(Gly) <=> AMP + Diphosphate + Glycyl-tRNA(Gly) (R03654, EC 6.1.1.14). Catalysed by glycyl-tRNA synthetase alpha chain: glyQ (Pfl01_0010); glycyl-tRNA synthetase beta chain: glyS (Pfl01_0009).
L-Histidine => L-Histidyl-tRNA(His). ATP + L-Histidine + tRNA(His) <=> AMP + Diphosphate + L-Histidyl-tRNA(His) (R03655, EC 6.1.1.21). Catalysed by histidyl-tRNA synthetase: hisS (Pfl01_4600).
L-Isoleucine => L-Isoleucyl-tRNA(Ile). ATP + L-Isoleucine + tRNA(Ile) <=> AMP + Diphosphate + L-Isoleucyl-tRNA(Ile) (R03656, EC 6.1.1.5). Catalysed by isoleucyl-tRNA synthetase: ileS (Pfl01_4852).
L-Leucine => L-Leucyl-tRNA. ATP + L-Leucine + tRNA(Leu) <=> AMP + Diphosphate + L-Leucyl-tRNA (R03657, EC 6.1.1.4). Catalysed by leucyl-tRNA synthetase: leuS (Pfl01_4957).
L-Lysine => L-Lysyl-tRNA. ATP + L-Lysine + tRNA(Lys) <=> AMP + Diphosphate + L-Lysyl-tRNA (R03658, EC 6.1.1.6). Catalysed by lysyl-tRNA synthetase, class II: Pfl01_1060.
L-Methionine => L-Methionyl-tRNA. ATP + L-Methionine + tRNA(Met) <=> AMP + Diphosphate + L-Methionyl-tRNA (R03659, EC 6.1.1.10). Catalysed by methionyl-tRNA synthetase: metG (Pfl01_4507).
L-Methionyl-tRNA + 10-Formyltetrahydrofolate <=> Tetrahydrofolate + N-Formylmethionyl-tRNA (R03940, EC 2.1.2.9). Catalysed by methionyl-tRNA formyltransferase: Pfl01_0016.
L-Phenylalanine => L-Phenylalanyl-tRNA(Phe). ATP + L-Phenylalanine + tRNA(Phe) <=> AMP + Diphosphate + L-Phenylalanyl-tRNA(Phe) (R03660, EC 6.1.1.20). Catalysed by phenylalanyl-tRNA synthetase alpha chain: Pfl01_1935; phenylalanyl-tRNA synthetase beta chain: Pfl01_1936.
L-Proline => L-Prolyl-tRNA(Pro). ATP + L-Proline + tRNA(Pro) <=> AMP + Diphosphate + L-Prolyl-tRNA(Pro) (R03661, EC 6.1.1.15). Catalysed by prolyl-tRNA synthetase: Pfl01_1197.
L-Serine => L-Seryl-tRNA(Ser). ATP + L-Serine + tRNA(Ser) <=> AMP + Diphosphate + L-Seryl-tRNA(Ser) (R03662, EC 6.1.1.11). Catalysed by seryl-tRNA synthetase: serS (Pfl01_3582).
L-Threonine => L-Threonyl-tRNA(Thr). ATP + L-Threonine + tRNA(Thr) <=> AMP + Diphosphate + L-Threonyl-tRNA(Thr) (R03663, EC 6.1.1.3). Catalysed by threonyl-tRNA synthetase: Pfl01_1931.
L-Tryptophan => L-Tryptophanyl-tRNA(Trp). ATP + L-Tryptophan + tRNA(Trp) <=> AMP + Diphosphate + L-Tryptophanyl-tRNA(Trp) (R03664, EC 6.1.1.2). Catalysed by tryptophanyl-tRNA synthetase: trpS (Pfl01_4699).
L-Valine => L-Valyl-tRNA(Val). ATP + L-Valine + tRNA(Val) <=> AMP + Diphosphate + L-Valyl-tRNA(Val) (R03665, EC 6.1.1.9). Catalysed by valyl-tRNA synthetase: Pfl01_0986.
L-Aspartate => L-Aspartyl-tRNA(Asp). tRNA(Asp) + L-Aspartate + ATP <=> L-Aspartyl-tRNA(Asp) + Diphosphate + AMP (R05577, EC 6.1.1.12). Catalysed by aspartyl-tRNA synthetase: aspS (Pfl01_4411).
L-Glutamate => L-Glutamyl-tRNA(Glu). tRNA(Glu) + L-Glutamate + ATP <=> L-Glutamyl-tRNA(Glu) + Diphosphate + AMP (R05578, EC 6.1.1.17). Catalysed by glutamyl-tRNA synthetase: Pfl01_1878.
L-Serine => L-Seryl-tRNA(Sec). ATP + L-Serine + tRNA(Sec) <=> AMP + Diphosphate + L-Seryl-tRNA(Sec) (R08218, EC 6.1.1.11). Catalysed by seryl-tRNA synthetase: serS.
L-Seryl-tRNA(Sec) => L-Selenocysteinyl-tRNA(Sec). L-Seryl-tRNA(Sec) + Selenophosphoric acid <=> L-Selenocysteinyl-tRNA(Sec) + Orthophosphate (R08219, EC 2.9.1.1). Catalysed by L-seryl-tRNA(Ser) seleniumtransferase: selA (Pfl01_2706).

Other genes on the map:
Pfl01_R0034: tRNA-Ala [K14218]
Pfl01_R0032: tRNA-Ala [K14218]
Pfl01_R0003: tRNA-Ala [K14218]
Pfl01_R0014: tRNA-Ala [K14218]
Pfl01_R0043: tRNA-Ala [K14218]
Pfl01_R0079: tRNA-Ala [K14218]
Pfl01_R0092: tRNA-Ala [K14218]
Pfl01_R0058: tRNA-Ala [K14218]
Pfl01_R0007: tRNA-Arg [K14219]
Pfl01_R0055: tRNA-Arg [K14219]
Pfl01_R0067: tRNA-Arg [K14219]
Pfl01_R0068: tRNA-Arg [K14219]
Pfl01_R0070: tRNA-Arg [K14219]
Pfl01_R0069: tRNA-Arg [K14219]
Pfl01_R0085: tRNA-Asn [K14220]
Pfl01_R0031: tRNA-Asn [K14220]
Pfl01_R0026: tRNA-Asp [K14221]
Pfl01_R0038: tRNA-Asp [K14221]
Pfl01_R0028: tRNA-Asp [K14221]
Pfl01_R0037: tRNA-Asp [K14221]
Pfl01_R0049: tRNA-Cys [K14222]
Pfl01_R0046: tRNA-Gln [K14223]
Pfl01_R0075: tRNA-Gln [K14223]
Pfl01_R0033: tRNA-Glu [K14224]
Pfl01_R0066: tRNA-Glu [K14224]
Pfl01_R0064: tRNA-Glu [K14224]
Pfl01_R0062: tRNA-Glu [K14224]
Pfl01_R0035: tRNA-Glu [K14224]
Pfl01_R0088: tRNA-Gly [K14225]
Pfl01_R0023: tRNA-Gly [K14225]
Pfl01_R0050: tRNA-Gly [K14225]
Pfl01_R0061: tRNA-Gly [K14225]
Pfl01_R0063: tRNA-Gly [K14225]
Pfl01_R0065: tRNA-Gly [K14225]
Pfl01_R0052: tRNA-His [K14226]
Pfl01_R0054: tRNA-His [K14226]
Pfl01_R0002: tRNA-Ile [K14227]
Pfl01_R0042: tRNA-Ile [K14227]
Pfl01_R0059: tRNA-Ile [K14227]
Pfl01_R0013: tRNA-Ile [K14227]
Pfl01_R0093: tRNA-Ile [K14227]
Pfl01_R0080: tRNA-Ile [K14227]
Pfl01_R0073: tRNA-Leu [K14228]
Pfl01_R0010: tRNA-Leu [K14228]
Pfl01_R0011: tRNA-Leu [K14228]
Pfl01_R0018: tRNA-Leu [K14228]
Pfl01_R0048: tRNA-Leu [K14228]
Pfl01_R0053: tRNA-Leu [K14228]
Pfl01_R0072: tRNA-Lys [K14229]
Pfl01_R0083: tRNA-Lys [K14229]
Pfl01_R0076: tRNA-Met [K14230]
Pfl01_R0019: tRNA-Met [K14230]
Pfl01_R0021: tRNA-Met [K14230]
Pfl01_R0022: tRNA-Met [K14230]
Pfl01_R0095: tRNA-Met [K14230]
Pfl01_R0009: tRNA-Phe [K14231]
Pfl01_R0040: tRNA-Pro [K14232]
Pfl01_R0082: tRNA-Pro [K14232]
Pfl01_R0084: tRNA-Pro [K14232]
Pfl01_R0024: tRNA-Ser [K14233]
Pfl01_R0029: tRNA-Ser [K14233]
Pfl01_R0047: tRNA-Ser [K14233]
Pfl01_R0071: tRNA-Ser [K14233]
Pfl01_R0087: tRNA-Thr [K14234]
Pfl01_R0008: tRNA-Thr [K14234]
Pfl01_R0020: tRNA-Thr [K14234]
Pfl01_R0086: tRNA-Trp [K14235]
Pfl01_R0089: tRNA-Tyr [K14236]
Pfl01_R0025: tRNA-Val [K14237]
Pfl01_R0027: tRNA-Val [K14237]
Pfl01_R0036: tRNA-Val [K14237]
Pfl01_R0039: tRNA-Val [K14237]

This pathway is Aminoacyl-tRNA biosynthesis - Pseudomonas fluorescens Pf0-1.
KEGG pathway pfo00970
Class: Genetic Information Processing > Translation
